One subsystem of AGORA2 Helicobacter pylori Hp H 45, a genome-scale metabolic model of Helicobacter pylori Hp H 45, version 2.01: 3 reactions and 3 genes.
Reactions are grouped by the subsystem they have in other AGORA2 strains.

reaction | equation | compartment | EC | gene rule | PMID
CMP-N-acetylneuraminate:alpha-N-acetylneuraminyl-2,3-beta-D-galactoside alpha-2,8-N-acetylneuraminyltransferase | CMP-N-acetyl-beta-neuraminate(2-) + alpha-N-acetylneuraminosyl-(2->3)-beta-D-galactosyl-(1->4)-beta-D-glucosylceramide(1-) <-> CMP + GD3 + H+ | cytoplasm | - | AYS09_RS04780 | -
CMP-N-acetylneuraminate:alpha-N-acetylneuraminyl-2,3-beta-D-galactoside alpha-2,8-N-acetylneuraminyltransferase | alpha-N-Acetylneuraminyl-2,3-beta-D-galactosyl-R + CMP-N-acetyl-beta-neuraminate(2-) <-> alpha-N-Acetylneuraminyl-2,8-alpha-N-acetylneuraminyl-2,3-beta-D- galactosyl-R + CMP + H+ | cytoplasm | - | AYS09_RS04780 | -
UDP-alpha-D-galactose:D-galactosyl-(1->4)-beta-D-glucosyl-R 3-beta-galactosyltransferase | D-Galactosyl-1,4-beta-D-glucosyl-R + UDP-D-galactose(2-) <-> D-Galactosyl-1,3-beta-D-galactosyl-1,4-beta-D-glucosyl-R + H+ + UDP | cytoplasm | - | WP_001142261.1 or AYS09_RS04500 | -

Subsystem: N-glycan degradation